A KEGG organism pathway
Organism: Flagellimonas lutaonensis (Prokaryotes > Bacteria > Bacteroidota > Flagellimonas)
Projected from a reference pathway through KEGG orthologs, so not all of it need apply to this organism.

Reaction sequence 1:
Step 1: Pyruvate => (S)-2-Acetolactate. (S)-2-Acetolactate + CO2 <=> 2 Pyruvate (R00226, EC 2.2.1.6). Catalysed by acetolactate synthase I/II/III large subunit: VC82_2923; acetolactate synthase I/III small subunit: VC82_2922.
Step 2: (S)-2-Acetolactate <=> 3-Hydroxy-3-methyl-2-oxobutanoic acid (R05071, EC 1.1.1.86). Catalysed by ketol-acid reductoisomerase: VC82_2921.
Step 3: 3-Hydroxy-3-methyl-2-oxobutanoic acid => (R)-2,3-Dihydroxy-3-methylbutanoate. (R)-2,3-Dihydroxy-3-methylbutanoate + NADP+ <=> 3-Hydroxy-3-methyl-2-oxobutanoic acid + NADPH + H+ (R04440, EC 1.1.1.86). Catalysed by ketol-acid reductoisomerase: VC82_2921.
- Alternative to steps 2-3: (S)-2-Acetolactate => (R)-2,3-Dihydroxy-3-methylbutanoate. (R)-2,3-Dihydroxy-3-methylbutanoate + NADP+ <=> (S)-2-Acetolactate + NADPH + H+ (R04439, EC 1.1.1.86). Catalysed by ketol-acid reductoisomerase: VC82_2921.
Step 4: (R)-2,3-Dihydroxy-3-methylbutanoate => 3-Methyl-2-oxobutanoic acid. (R)-2,3-Dihydroxy-3-methylbutanoate <=> 3-Methyl-2-oxobutanoic acid + H2O (R04441, EC 4.2.1.9). Catalysed by dihydroxy-acid dehydratase: VC82_2924.
Step 5: 3-Methyl-2-oxobutanoic acid <=> L-Valine. L-Valine + 2-Oxoglutarate <=> 3-Methyl-2-oxobutanoic acid + L-Glutamate (R01214, EC 2.6.1.42). Catalysed by branched-chain amino acid aminotransferase: VC82_2570, VC82_493.
Step 6: New starting compound: 2-Oxobutanoate => (S)-2-Aceto-2-hydroxybutanoate. Pyruvate + 2-Oxobutanoate <=> (S)-2-Aceto-2-hydroxybutanoate + CO2 (R08648, EC 2.2.1.6). Catalysed by acetolactate synthase I/II/III large subunit: VC82_2923; acetolactate synthase I/III small subunit: VC82_2922.
Step 7: (S)-2-Aceto-2-hydroxybutanoate <=> (R)-3-Hydroxy-3-methyl-2-oxopentanoate (R05069, EC 1.1.1.86). Catalysed by ketol-acid reductoisomerase: VC82_2921.
Step 8: (R)-3-Hydroxy-3-methyl-2-oxopentanoate => (R)-2,3-Dihydroxy-3-methylpentanoate. (R)-2,3-Dihydroxy-3-methylpentanoate + NADP+ <=> (R)-3-Hydroxy-3-methyl-2-oxopentanoate + NADPH + H+ (R05068, EC 1.1.1.86). Catalysed by ketol-acid reductoisomerase: VC82_2921.
Step 9: (R)-2,3-Dihydroxy-3-methylpentanoate => (S)-3-Methyl-2-oxopentanoic acid. (R)-2,3-Dihydroxy-3-methylpentanoate <=> (S)-3-Methyl-2-oxopentanoic acid + H2O (R05070, EC 4.2.1.9). Catalysed by dihydroxy-acid dehydratase: VC82_2924.
Step 10: (S)-3-Methyl-2-oxopentanoic acid <=> L-Isoleucine. L-Isoleucine + 2-Oxoglutarate <=> (S)-3-Methyl-2-oxopentanoic acid + L-Glutamate (R02199, EC 2.6.1.42). Catalysed by branched-chain amino acid aminotransferase: VC82_2570, VC82_493.

Reaction sequence 2:
Step 1: Oxaloacetate + Acetyl-CoA => Citrate. Citrate + CoA <=> Acetyl-CoA + H2O + Oxaloacetate (R00351, EC 2.3.3.1). Catalysed by citrate synthase: VC82_737.
Step 2: Citrate => Isocitrate. Citrate <=> cis-Aconitate + H2O (R01325, EC 4.2.1.3). Catalysed by aconitate hydratase: VC82_2327. Then: Isocitrate <=> cis-Aconitate + H2O (R01900, EC 4.2.1.3). Catalysed by aconitate hydratase: VC82_2327. Alternatively: Citrate <=> Isocitrate (R01324, EC 4.2.1.3). Catalysed by aconitate hydratase: VC82_2327.
Step 3: Isocitrate => 2-Oxoglutarate. Isocitrate + NADP+ <=> Oxalosuccinate + NADPH + H+ (R01899, EC 1.1.1.42). Catalysed by isocitrate dehydrogenase: VC82_15, VC82_2392. Then: Oxalosuccinate <=> 2-Oxoglutarate + CO2 (R00268, EC 1.1.1.42). Catalysed by isocitrate dehydrogenase: VC82_15, VC82_2392. Alternatively: Isocitrate + NADP+ <=> 2-Oxoglutarate + CO2 + NADPH + H+ (R00267, EC 1.1.1.42). Catalysed by isocitrate dehydrogenase: VC82_15, VC82_2392.

Reaction sequence 3:
Step 1: Pyruvate => (R)-2-Methylmalate. Acetyl-CoA + Pyruvate + H2O <=> (R)-2-Methylmalate + CoA (R07399, EC 2.3.3.21). Catalysed by (R)-citramalate synthase: VC82_2917.
Step 2: (R)-2-Methylmalate => 2-Methylmaleate. (R)-2-Methylmalate <=> 2-Methylmaleate + H2O (R03896, EC 4.2.1.35). Catalysed by 3-isopropylmalate/(R)-2-methylmalate dehydratase large subunit: VC82_2915; 3-isopropylmalate/(R)-2-methylmalate dehydratase small subunit: VC82_2916.
Step 3: 2-Methylmaleate => D-erythro-3-Methylmalate. 2-Methylmaleate + H2O <=> D-erythro-3-Methylmalate (R03898, EC 4.2.1.35). Catalysed by 3-isopropylmalate/(R)-2-methylmalate dehydratase large subunit: VC82_2915; 3-isopropylmalate/(R)-2-methylmalate dehydratase small subunit: VC82_2916.
Step 4: D-erythro-3-Methylmalate => 2-Oxobutanoate. 2-Oxobutanoate + CO2 + NADH + H+ <=> D-erythro-3-Methylmalate + NAD+ (R00994, EC 1.1.1.85). Catalysed by 3-isopropylmalate dehydrogenase: VC82_2918.

Reaction sequence 4:
Step 1: 3-Methyl-2-oxobutanoic acid + Acetyl-CoA => alpha-Isopropylmalate. alpha-Isopropylmalate + CoA <=> Acetyl-CoA + 3-Methyl-2-oxobutanoic acid + H2O (R01213, EC 2.3.3.13). Catalysed by 2-isopropylmalate synthase: VC82_2984.
Step 2: alpha-Isopropylmalate => (2R,3S)-3-Isopropylmalate. alpha-Isopropylmalate <=> 2-Isopropylmaleate + H2O (R03968, EC 4.2.1.33). Catalysed by 3-isopropylmalate/(R)-2-methylmalate dehydratase large subunit: VC82_2915; 3-isopropylmalate/(R)-2-methylmalate dehydratase small subunit: VC82_2916. Then: (2R,3S)-3-Isopropylmalate <=> 2-Isopropylmaleate + H2O (R04001, EC 4.2.1.33). Catalysed by 3-isopropylmalate/(R)-2-methylmalate dehydratase large subunit: VC82_2915; 3-isopropylmalate/(R)-2-methylmalate dehydratase small subunit: VC82_2916.
Step 3: (2R,3S)-3-Isopropylmalate => 4-Methyl-2-oxopentanoate. (2R,3S)-3-Isopropylmalate + NAD+ <=> (2S)-2-Isopropyl-3-oxosuccinate + NADH + H+ (R04426, EC 1.1.1.85). Catalysed by 3-isopropylmalate dehydrogenase: VC82_2918. Then: 4-Methyl-2-oxopentanoate + CO2 <=> (2S)-2-Isopropyl-3-oxosuccinate (R01652). Non-enzymatic.

Reaction sequence 5 (genes listed for only part of it):
Step 1: L-Glutamate => N-Acetyl-L-glutamate. Reaction R00259. No gene is listed for this step.
Step 2: N-Acetyl-L-glutamate => N-Acetyl-L-glutamate 5-phosphate. ATP + N-Acetyl-L-glutamate <=> ADP + N-Acetyl-L-glutamate 5-phosphate (R02649, EC 2.7.2.8). Catalysed by acetylglutamate kinase: VC82_1018.
Step 3: N-Acetyl-L-glutamate 5-phosphate => N-Acetyl-L-glutamate 5-semialdehyde. N-Acetyl-L-glutamate 5-semialdehyde + Orthophosphate + NADP+ <=> N-Acetyl-L-glutamate 5-phosphate + NADPH + H+ (R03443, EC 1.2.1.38). Catalysed by N-acetyl-gamma-glutamyl-phosphate reductase: VC82_1014.
Step 4: N-Acetyl-L-glutamate 5-semialdehyde => N-Acetylornithine. N-Acetylornithine + 2-Oxoglutarate <=> N-Acetyl-L-glutamate 5-semialdehyde + L-Glutamate (R02283, EC 2.6.1.11). Catalysed by acetylornithine/N-succinyldiaminopimelate aminotransferase: VC82_1016, VC82_282.
Step 5: N-Acetylornithine => L-Ornithine. N-Acetylornithine + H2O <=> Acetate + L-Ornithine (R00669, EC 3.5.1.16). Catalysed by acetylornithine deacetylase: VC82_1019.

Further reactions:
- L-Aspartate => 4-Phospho-L-aspartate. ATP + L-Aspartate <=> ADP + 4-Phospho-L-aspartate (R00480, EC 2.7.2.4). Catalysed by aspartate kinase: VC82_1672.
- 4-Phospho-L-aspartate => L-Aspartate 4-semialdehyde. L-Aspartate 4-semialdehyde + Orthophosphate + NADP+ <=> 4-Phospho-L-aspartate + NADPH + H+ (R02291, EC 1.2.1.11). Catalysed by aspartate-semialdehyde dehydrogenase: VC82_1282.
- Links 2-Oxoglutarate + L-Phenylalanine and L-Glutamate + Phenylpyruvate. L-Phenylalanine + 2-Oxoglutarate <=> Phenylpyruvate + L-Glutamate (R00694, EC 2.6.1.1). Catalysed by aspartate aminotransferase: VC82_2130, VC82_2186.
- Links 2-Oxoglutarate + L-Tyrosine and L-Glutamate + 3-(4-Hydroxyphenyl)pyruvate. L-Tyrosine + 2-Oxoglutarate <=> 3-(4-Hydroxyphenyl)pyruvate + L-Glutamate (R00734, EC 2.6.1.1). Catalysed by aspartate aminotransferase: VC82_2130, VC82_2186.
- 2-Oxoglutarate => Succinyl-CoA. 2-Oxoglutarate + CoA + NAD+ <=> Succinyl-CoA + CO2 + NADH + H+ (R08549, EC 1.2.1.105). Catalysed by 2-oxoglutarate dehydrogenase E1 component: VC82_1876; dihydrolipoyl dehydrogenase: VC82_2942, VC82_339; 2-oxoglutarate dehydrogenase E2 component (dihydrolipoamide succinyltransferase): VC82_1877.
- 2-Oxoadipate => Glutaryl-CoA. 2-Oxoadipate + CoA + NAD+ <=> Glutaryl-CoA + CO2 + NADH + H+ (R01933, EC 1.2.1.-). Catalysed by dihydrolipoyl dehydrogenase: VC82_2942, VC82_339; 2-oxoglutarate dehydrogenase E2 component (dihydrolipoamide succinyltransferase): VC82_1877.
- Pyruvate => Acetyl-CoA. Pyruvate + CoA + NAD+ <=> Acetyl-CoA + CO2 + NADH + H+ (R00209, EC 1.2.1.104). Catalysed by pyruvate dehydrogenase E1 component subunit beta: VC82_2029; dihydrolipoyl dehydrogenase: VC82_2942, VC82_339; pyruvate dehydrogenase E2 component (dihydrolipoyllysine-residue acetyltransferase): VC82_824.
- 3-Methyl-2-oxobutanoic acid => 2-Methylpropanoyl-CoA. 3-Methyl-2-oxobutanoic acid + CoA + NAD+ <=> 2-Methylpropanoyl-CoA + CO2 + NADH + H+ (R01210, EC 1.2.1.25). Catalysed by dihydrolipoyl dehydrogenase: VC82_2942, VC82_339; 2-oxoisovalerate dehydrogenase E1 component: VC82_2847.
- 2-Oxobutanoate <=> (S)-2-Aminobutanoate. (S)-2-Aminobutanoate + 2-Oxoglutarate <=> 2-Oxobutanoate + L-Glutamate (R10991, EC 2.6.1.42). Catalysed by branched-chain amino acid aminotransferase: VC82_2570, VC82_493.
- (S)-3-Methyl-2-oxopentanoic acid => (S)-2-Methylbutanoyl-CoA. (S)-3-Methyl-2-oxopentanoic acid + CoA + NAD+ <=> (S)-2-Methylbutanoyl-CoA + CO2 + NADH + H+ (R03171, EC 1.2.1.25). Catalysed by dihydrolipoyl dehydrogenase: VC82_2942, VC82_339; 2-oxoisovalerate dehydrogenase E1 component: VC82_2847.
- Oxaloacetate <=> L-Aspartate. L-Aspartate + 2-Oxoglutarate <=> Oxaloacetate + L-Glutamate (R00355, EC 2.6.1.1). Catalysed by aspartate aminotransferase: VC82_2130, VC82_2186.
- alpha-Isopropylmalate => (2R,3S)-3-Isopropylmalate. (2R,3S)-3-Isopropylmalate <=> alpha-Isopropylmalate (R10170, EC 4.2.1.33). Catalysed by 3-isopropylmalate/(R)-2-methylmalate dehydratase large subunit: VC82_2915; 3-isopropylmalate/(R)-2-methylmalate dehydratase small subunit: VC82_2916.
- (2R,3S)-3-Isopropylmalate => 4-Methyl-2-oxopentanoate. (2R,3S)-3-Isopropylmalate + NAD+ <=> 4-Methyl-2-oxopentanoate + CO2 + NADH + H+ (R10052, EC 1.1.1.85). Catalysed by 3-isopropylmalate dehydrogenase: VC82_2918.
- 4-Methyl-2-oxopentanoate <=> L-Leucine. L-Leucine + 2-Oxoglutarate <=> 4-Methyl-2-oxopentanoate + L-Glutamate (R01090, EC 2.6.1.42). Catalysed by branched-chain amino acid aminotransferase: VC82_2570, VC82_493.
- 4-Methyl-2-oxopentanoate => 3-Methylbutanoyl-CoA. 4-Methyl-2-oxopentanoate + CoA + NAD+ <=> 3-Methylbutanoyl-CoA + CO2 + NADH + H+ (R01651, EC 1.2.1.25). Catalysed by dihydrolipoyl dehydrogenase: VC82_2942, VC82_339; 2-oxoisovalerate dehydrogenase E1 component: VC82_2847.
- 2-(2'-Methylthio)ethylmalic acid <=> 3-(2'-Methylthio)ethylmalic acid (R08620, EC 4.2.1.170). Catalysed by 3-isopropylmalate/(R)-2-methylmalate dehydratase large subunit: VC82_2915.
- Links 2-Oxo-5-methylthiopentanoic acid and Homomethionine. 2-Oxo-5-methylthiopentanoic acid + L-Amino acid <=> Homomethionine + 2-Oxo acid (R08622, EC 2.6.1.-). Catalysed by branched-chain amino acid aminotransferase: VC82_2570, VC82_493.
- 2-(3'-Methylthio)propylmalic acid <=> 3-(3'-Methylthio)propylmalic acid (R08624, EC 4.2.1.170). Catalysed by 3-isopropylmalate/(R)-2-methylmalate dehydratase large subunit: VC82_2915.
- Links 2-Oxo-6-methylthiohexanoic acid and Dihomomethionine. 2-Oxo-6-methylthiohexanoic acid + L-Amino acid <=> Dihomomethionine + 2-Oxo acid (R08626, EC 2.6.1.-). Catalysed by branched-chain amino acid aminotransferase: VC82_2570, VC82_493.
- 2-(4'-Methylthio)butylmalic acid <=> 3-(4'-Methylthio)butylmalic acid (R08628, EC 4.2.1.170). Catalysed by 3-isopropylmalate/(R)-2-methylmalate dehydratase large subunit: VC82_2915.
- 2-(5'-Methylthio)pentylmalic acid <=> 3-(5'-Methylthio)pentylmalic acid (R08634, EC 4.2.1.170). Catalysed by 3-isopropylmalate/(R)-2-methylmalate dehydratase large subunit: VC82_2915.
- 2-(6'-Methylthio)hexylmalic acid <=> 3-(6'-Methylthio)hexylmalic acid (R08641, EC 4.2.1.170). Catalysed by 3-isopropylmalate/(R)-2-methylmalate dehydratase large subunit: VC82_2915.
- 2-(7'-Methylthio)heptylmalic acid <=> 3-(7'-Methylthio)heptylmalic acid (R08645, EC 4.2.1.170). Catalysed by 3-isopropylmalate/(R)-2-methylmalate dehydratase large subunit: VC82_2915.

The pathway described above: 2-Oxocarboxylic acid metabolism - Flagellimonas lutaonensis
KEGG pathway mlt01210
Class: Pathway map

2-Oxocarboxylic acids, also called 2-oxo acids and alpha-keto acids, are the most elementary set of metabolites that includes pyruvate (2-oxopropanoate), 2-oxobutanoate, oxaloacetate (2-oxosuccinate) and 2-oxoglutarate. This diagram illustrates the architecture of chain extension and modification reaction modules for 2-oxocarboxylic acids. The chain extension module RM001 is a tricarboxylic pathway where acetyl-CoA derived carbon is used to extend the chain length by one. The chain modification modules RM002 (including RM032) and RM033, together with a reductive amination step (RC00006 or RC00036), generate basic and branched-chain amino acids, respectively. The modification module RM030 is used in the biosynthesis of glucosinolates, a class of plant secondary metabolites, for conversion to oxime followed by addition of thio-glucose moiety. Furthermore, the chain extension from 2-oxoadipate to 2-oxosuberate is followed by coenzyme B biosynthesis in methonogenic archaea.

Modules complete in this genome:
- Valine/isoleucine biosynthesis, pyruvate => valine / 2-oxobutanoate => isoleucine (M00019)
- Citrate cycle, first carbon oxidation, oxaloacetate => 2-oxoglutarate (M00010)
- Citrate cycle, second carbon oxidation, 2-oxoglutarate => oxaloacetate (M00011)
- Isoleucine biosynthesis, pyruvate => 2-oxobutanoate (M00535)
- Leucine biosynthesis, 2-oxoisovalerate => 2-oxoisocaproate (M00432)
